Gut microbiome atlas model msp_0522: Purine metabolism
Organism: Anaerotruncus colihominis (metagenomic species pangenome msp_0522)
61 reactions.
The model file names no subsystems; reactions are grouped by the subsystem or pathway that their identifiers have in BiGG, VMH, KEGG or MetaCyc, so a group may be only a fragment of its pathway.

1. ATP phosphohydrolase (protein-secreting), EC 3.6.1.3, 3.6.1.5, 3.6.1.8, 3.6.1.15, 3.6.3.1, 3.6.3.2, 3.6.3.3, 3.6.3.4, 3.6.3.5, 3.6.3.6, 3.6.3.7, 3.6.3.8, 3.6.3.9, 3.6.3.10, 3.6.3.11, 3.6.3.12, 3.6.3.14, 3.6.3.15, 3.6.3.16, 3.6.3.17, 3.6.3.18, 3.6.3.19, 3.6.3.20, 3.6.3.21, 3.6.3.22, 3.6.3.23, 3.6.3.24, 3.6.3.25, 3.6.3.26, 3.6.3.27, 3.6.3.28, 3.6.3.29, 3.6.3.30, 3.6.3.31, 3.6.3.32, 3.6.3.33, 3.6.3.34, 3.6.3.35, 3.6.3.36, 3.6.3.37, 3.6.3.38, 3.6.3.39, 3.6.3.40, 3.6.3.41, 3.6.3.42, 3.6.3.43, 3.6.3.44, 3.6.3.46, 3.6.3.47, 3.6.3.48, 3.6.3.49, 3.6.3.50, 3.6.3.51, 3.6.3.52, 3.6.3.53, 3.6.4.1, 3.6.4.2, 3.6.4.3, 3.6.4.4, 3.6.4.5, 3.6.4.6, 3.6.4.7, 3.6.4.8, 3.6.4.9, 3.6.4.10, 3.6.4.11, 3.6.1.-
   H2O + ATP => ADP + Phosphate + H+  (cytosol)

2. ATP pyrophosphate-lyase (cyclizing), EC 4.6.1.1
   ATP => PPi + cAMP  (cytosol)

3. ATP:AMP phosphotransferase, EC 2.7.4.3
   ATP + AMP <=> 2 ADP  (cytosol)

4. ATP:carbamate phosphotransferase, EC 2.7.2.2
   ATP + CO2 + NH3 <=> ADP + H+ + Carbamoylphosphate  (cytosol)

5. Adenosine 5'-monophosphate phosphohydrolase, EC 3.1.3.5, 3.1.3.5
   H2O + AMP => Phosphate + H+ + Adenosine  (cytosol)

6. Adenosine ribohydrolase, EC 3.2.2.1, 3.2.2.7, 3.2.2.8
   H2O + Adenosine <=> D-Ribose + Adenine  (cytosol)

7. Guanosine ribohydrolase, EC 3.2.2.1, 3.2.2.8
   H2O + Guanosine <=> D-Ribose + Guanine  (cytosol)

8. Inosine ribohydrolase, EC 3.2.2.1, 3.2.2.2, 3.2.2.8
   H2O + Inosine <=> D-Ribose + HYXN  (cytosol)

9. Xanthosine ribohydrolase, EC 3.2.2.1, 3.2.2.8
   H2O + Xanthosine <=> D-Ribose + XAN  (cytosol)

10. Xanthine:NAD+ oxidoreductase, EC 1.17.1.4, 1.1.1.204
   H2O + NAD + HYXN <=> NADH + H+ + XAN  (cytosol)

11. xanthine:NAD+ oxidoreductase, EC 1.17.1.4, 1.1.1.204
   H2O + NAD + XAN => NADH + H+ + Urate  (cytosol)

12. XMP:pyrophosphate phosphoribosyltransferase, EC 2.4.2.22, 2.4.2.8
   PRPP + XAN => PPi + XMP  (cytosol)

13. IMP:NAD+ oxidoreductase, EC 1.1.1.205
   H2O + NAD + IMP <=> NADH + H+ + XMP  (cytosol)

14. Xanthosine-5'-phosphate:ammonia ligase (AMP-forming), EC 6.3.4.1, 6.3.5.2
   ATP + NH3 + XMP <=> PPi + AMP + H+ + GMP  (cytosol)

15. ATP:(d)GMP phosphotransferase, EC 2.7.4.8
   ATP + GMP <=> ADP + GDP  (cytosol)

16. Guanosine 5'-monophosphate phosphohydrolase, EC 3.1.3.5, 3.1.3.5
   H2O + GMP => Phosphate + H+ + Guanosine  (cytosol)

17. guanosine:orthophosphate ribosyltransferase, EC 2.4.2.1, 2.4.2.15
   Phosphate + H+ + Guanosine <=> Guanine + Ribose 1-phosphate  (cytosol)

18. GMP:pyrophosphate phosphoribosyltransferase, EC 2.4.2.7, 2.4.2.8, 2.4.2.22
   PRPP + Guanine => PPi + GMP  (cytosol)

19. Guanine aminohydrolase, EC 3.5.4.3
   H2O + H+ + Guanine => NH3 + XAN  (cytosol)

20. Xanthosine:orthophosphate ribosyltransferase, EC 2.4.2.1
   Phosphate + H+ + Xanthosine <=> XAN + Ribose 1-phosphate  (cytosol)

21. Adenosine:orthophosphate ribosyltransferase, EC 2.4.2.1
   Phosphate + H+ + Adenosine <=> Adenine + Ribose 1-phosphate  (cytosol)

22. AMP:pyrophosphate phosphoribosyltransferase, EC 2.4.2.7, 2.4.2.8
   PRPP + Adenine => PPi + AMP  (cytosol)

23. Adenine aminohydrolase, EC 3.5.4.2
   H2O + H+ + Adenine => NH3 + HYXN  (cytosol)

24. IMP:pyrophosphate phosphoribosyltransferase, EC 2.4.2.8
   PRPP + HYXN => PPi + IMP  (cytosol)

25. Inosine 5'-monophosphate phosphohydrolase, EC 3.1.3.5, 3.1.3.5
   H2O + IMP => Phosphate + H+ + Inosine  (cytosol)

26. inosine:orthophosphate ribosyltransferase, EC 2.4.2.1, 2.4.2.15
   Phosphate + H+ + Inosine <=> HYXN + Ribose 1-phosphate  (cytosol)

27. Deoxyinosine:orthophosphate ribosyltransferase, EC 2.4.2.1, 2.4.2.4
   Phosphate + H+ + Deoxyinosine <=> HYXN + deoxyribose-1-phosphate  (cytosol)

28. Deoxyguanosine:orthophosphate ribosyltransferase, EC 2.4.2.1, 2.4.2.4
   Phosphate + H+ + Deoxyguanosine <=> Guanine + deoxyribose-1-phosphate  (cytosol)

29. Deoxyadenosine:orthophosphate ribosyltransferase, EC 2.4.2.1, 2.4.2.4
   Phosphate + H+ + Deoxyadenosine <=> Adenine + deoxyribose-1-phosphate  (cytosol)

30. IMP 1,2-hydrolase (decyclizing), EC 3.5.4.10
   H2O + IMP <=> FAICAR  (cytosol)

31. IMP:L-aspartate ligase (GDP-forming), EC 6.3.4.4
   GTP + L-Aspartate + IMP <=> Phosphate + GDP + 2 H+ + Adenylosuccinate  (cytosol)

32. N6-(1,2-Dicarboxyethyl)AMP AMP-lyase, EC 4.3.2.2
   Adenylosuccinate <=> AMP + Fumarate  (cytosol)

33. 1-(5'-Phosphoribosyl)-5-amino-4-(N-succinocarboxamide)-imidazole, EC 4.3.2.2
   SAICAR <=> Fumarate + AICAR  (cytosol)

34. 10-Formyltetrahydrofolate:5'-phosphoribosyl-5-amino-4-, EC 2.1.2.3
   10-Formyltetrahydrofolate + AICAR => Tetrahydrofolate + FAICAR  (cytosol)

35. Xanthosine-5'-phosphate:L-glutamine amido-ligase (AMP-forming), EC 6.3.5.2
   H2O + ATP + L-Glutamine + XMP => PPi + AMP + L-Glutamate + H+ + GMP  (cytosol)

36. Xanthosine 5'-phosphate phosphohydrolase, EC 3.1.3.5, 3.1.3.5
   H2O + XMP => Phosphate + H+ + Xanthosine  (cytosol)

37. ATP:GTP 3'-pyrophosphotransferase, EC 2.7.6.5
   ATP + GTP => AMP + Guanosine 5'-triphosphate,3'-diphosphate  (cytosol)

38. Guanosine 3'-diphosphate 5'-triphosphate 5'-phosphohydrolase, EC 3.6.1.11, 3.6.1.40
   H2O + Guanosine 5'-triphosphate,3'-diphosphate => Phosphate + H+ + Guanosine 3',5'-bis(diphosphate)  (cytosol)

39. GTP:pyruvate O2-phosphotransferase, EC 2.7.1.40
   GDP + Phosphoenolpyruvate => Pyruvate + GTP  (cytosol)

40. GTP pyrophosphate-lyase (cyclizing), EC 4.6.1.1, 4.6.1.2
   GTP => PPi + cGMP  (cytosol)

41. ATP:adenylylsulfate 3'-phosphotransferase, EC 2.7.1.25
   ATP + APS => ADP + 3-phosphoadenylylsulfate  (cytosol)

42. ADPribose ribophosphohydrolase, EC 3.6.1.13
   H2O + ADPribose => AMP + ribose-5-phosphate  (cytosol)

43. 5-Phosphoribosylamine:pyrophosphate phosphoribosyltransferase, EC 2.4.2.14
   H2O + L-Glutamine + PRPP => PPi + L-Glutamate + 5-Phosphoribosylamine  (cytosol)

44. 5-Phospho-D-ribosylamine:glycine ligase (ADP-forming), EC 6.3.4.13
   ATP + Glycine + 5-Phosphoribosylamine => ADP + Phosphate + H+ + GAR  (cytosol)

45. 10-Formyltetrahydrofolate:5'-phosphoribosylglycinamide, EC 2.1.2.2
   10-Formyltetrahydrofolate + GAR => H+ + Tetrahydrofolate + N-Formyl-GAR  (cytosol)

46. 5'-Phosphoribosylformylglycinamide:L-glutamine amido-ligase, EC 6.3.5.3
   H2O + ATP + L-Glutamine + N-Formyl-GAR => ADP + Phosphate + L-Glutamate + H+ + 5'-Phosphoribosylformylglycinamidine  (cytosol)

47. 2-(Formamido)-N1-(5-phosphoribosyl)acetamidine cyclo-ligase, EC 6.3.3.1
   ATP + 5'-Phosphoribosylformylglycinamidine <=> ADP + Phosphate + H+ + AIR  (cytosol)

48. 2'-Deoxyguanosine 5'-monophosphate phosphohydrolase, EC 3.1.3.5, 3.1.3.5
   H2O + dGMP => Phosphate + H+ + Deoxyguanosine  (cytosol)

49. dGTP triphosphohydrolase, EC 3.1.5.1
   H+ + Deoxyguanosine + Triphosphate => H2O + dGTP  (cytosol)

50. 2',3'-Cyclic AMP 3'-nucleotidohydrolase, EC 3.1.4.16
   H2O + 2',3'-Cyclic AMP => 3'-AMP  (cytosol)

51. 3'-Adenosine monophosphate phosphohydrolase, EC 3.1.3.6
   H2O + 3'-AMP => Phosphate + H+ + Adenosine  (cytosol)

52. 1-(5'-Phosphoribosyl)-5-amino-4-imidazolecarboxamide:pyrophosphate, EC 2.4.2.7
   PRPP + 5-Amino-4-imidazolecarboxyamide => PPi + AICAR  (cytosol)

53. 1-(5-Phosphoribosyl)-5-amino-4-carboxyimidazole:L-aspartate ligase, EC 6.3.2.6
   ATP + L-Aspartate + 5'-Phosphoribosyl-4-carboxy-5-aminoimidazole => ADP + Phosphate + 2 H+ + SAICAR  (cytosol)

54. 2',3'-Cyclic GMP 3'-nucleotidohydrolase, EC 3.1.4.16
   H2O + 2',3'-Cyclic GMP => Gp  (cytosol)

55. Guanosine 3'-phosphate phosphohydrolase, EC 3.1.3.6
   H2O + Gp => Phosphate + H+ + Guanosine  (cytosol)

56. Ribonucleotide reductase: GDP, EC 1.17.4.1
   GDP + trdrd => H2O + dGDP + trdox  (cytosol)

57. dATP:pyruvate O2-phosphotransferase, EC 2.7.1.40
   Phosphoenolpyruvate + dGDP => Pyruvate + dGTP  (cytosol)

58. Ribonucleotide reductase: GTP, EC 1.17.4.2
   GTP + trdrd => H2O + dGTP + trdox  (cytosol)

59. (-)-Ureidoglycolate urea-lyase, EC 4.3.2.3
   Ureidoglycolate => Glyoxalate + Urea  (cytosol)

60. (S)-Ureidoglycolate:NAD+ oxidoreductase, EC 1.1.1.154
   NADH + H+ + Oxalurate => NAD + Ureidoglycolate  (cytosol)

61. (S)-Ureidoglycolate:NADP+ oxidoreductase, EC 1.1.1.154
   NADP + Ureidoglycolate <=> NADPH + H+ + Oxalurate  (cytosol)